A KEGG organism pathway
Organism: Labrenzia sp. VG12 (Prokaryotes > Bacteria > Alphaproteobacteria > Labrenzia)
The steps and any description are KEGG's general ones. This genome's genes are matched to them by orthology.

Interactions and regulation (reference wiring, genes placed by orthology):
* Key: -> activation, -| inhibition, => induced expression, =| repressed expression, --- binding, -+- dissociation, ..> indirect effect, -/- lost interaction, ... state change.
* CHH27_05165 [iscS] -> CHH27_04830 [TST]/CHH27_17900 [TST]
* CHH27_05165 [iscS] -> CHH27_18355 [tusA]
* moaD --- CHH27_20130 [moeB]
* moaD -> CHH27_12675 [MOCS2B]
* CHH27_05165 [iscS] -> CHH27_20130 [moeB]

Genes:
* CHH27_05165: cysteine desulfurase [K04487; EC 2.8.1.7]
* CHH27_04830: 3-mercaptopyruvate sulfurtransferase [K01011; EC 2.8.1.1, 2.8.1.2]
* CHH27_17900: sulfurtransferase [K01011; EC 2.8.1.1, 2.8.1.2]
* CHH27_18355: response regulator SirA [K04085; EC 2.8.1.-]
* CHH27_13215: tRNA 2-thiouridine(34) synthase MnmA [K00566; EC 2.8.1.13]
* CHH27_12675: molybdopterin synthase catalytic subunit [K03635; EC 2.8.1.12]
* CHH27_04040: GTP 3',8-cyclase MoaA [K03639; EC 4.1.99.22]
* moaD (CHH27_12670): molybdopterin converting factor subunit 1 [K03636]
* CHH27_20130: adenylyltransferase [K21029; EC 2.7.7.80]
* moaC (CHH27_06390): cyclic pyranopterin monophosphate synthase MoaC [K03637; EC 4.6.1.17]
* moaB (CHH27_25935): molybdenum cofactor biosynthesis protein B [K03638; EC 2.7.7.75]
* thiS (CHH27_03745): thiamine biosynthesis protein ThiS [K03154]

This pathway is Sulfur relay system - Labrenzia sp. VG12.
KEGG pathway labr04122
Class: Genetic Information Processing > Folding, sorting and degradation
